Biotin metabolism in Desulfosporosinus meridiei (strain ATCC BAA-275 / DSM 13257 / NCIMB 13706 / S10)
Subsystem of Path2Models BMID000000142419, a genome-scale metabolic model of Desulfosporosinus meridiei (strain ATCC BAA-275 / DSM 13257 / NCIMB 13706 / S10). It holds 9 reactions and 9 genes.
The model assigns no subsystems; reactions are grouped by the KEGG pathway of their KEGG reaction, so a group may be only a fragment of its pathway. Arrows are two-way because the pipeline did not curate directions.

reaction | equation | compartment | EC | gene rule | PMID
Biotinyl-5'-AMP:apo-[carboxylase] ligase (AMP-forming) | H(+) + AMP + Holo-[carboxylase] <=> biotinyl-5'-AMP + Apo-[carboxylase] | intracellular | 6.3.4.10, 6.3.4.11, 6.3.4.15, 6.3.4.9 | Desmer_0089 | -
biotin:CoA ligase (AMP-forming) | H(+) + ATP + biotin <=> diphosphate(3-) + biotinyl-5'-AMP | intracellular | 6.2.1.11, 6.3.4.10, 6.3.4.11, 6.3.4.15, 6.3.4.9 | Desmer_0089 | -
dethiobiotin:sulfur sulfurtransferase | 2 H(+) + dethiobiotin(1-) + 2 S-adenosyl-L-methionine + 2 e(-) + a sulfur acceptor <=> biotin + 2 5'-deoxyadenosine + 2 L-methionine zwitterion | intracellular | 2.8.1.6 | Desmer_0499 or Desmer_2937 | -
3-hydroxyglutaryl-[acp]-methyl-ester:NADP+ oxidoreductase | H(+) + NADPH + 3-Ketoglutaryl-[acp] methyl ester <=> NADP(+) + 3-Hydroxyglutaryl-[acp] methyl ester | intracellular | 1.1.1.100 | Desmer_0567 or Desmer_1773 or Desmer_1918 or Desmer_3745 | -
3-hydroxyglutaryl-[acp]-methyl-ester hydro-lyase | H2O + Enoylglutaryl-[acp] methyl ester <=> 3-Hydroxyglutaryl-[acp] methyl ester | intracellular | 4.2.1.59 | Desmer_4544 | -
3-hydroxypimeloyl-[acp]-methyl-ester:NADP+ oxidoreductase | H(+) + NADPH + 3-Ketopimeloyl-[acp] methyl ester <=> NADP(+) + 3-Hydroxypimeloyl-[acp] methyl ester | intracellular | 1.1.1.100 | Desmer_0567 or Desmer_1773 or Desmer_1918 or Desmer_3745 | -
3-hydroxypimeloyl-[acp]-methyl-ester hydro-lyase | H2O + Enoylpimeloyl-[acp] methyl ester <=> 3-Hydroxypimeloyl-[acp] methyl ester | intracellular | 4.2.1.59 | Desmer_4544 | -
glutaryl-[acp]-methyl-ester:malonyl-[acyl-carrier protein] C-acyltransferase (decarboxylating) | CO(2) + holo-[acyl-carrier protein] + 3-Ketopimeloyl-[acp] methyl ester <=> carboxyacetyl-[acyl-carrier protein] + Glutaryl-[acp] methyl ester | intracellular | 2.3.1.179, 2.3.1.41 | Desmer_3742 | -
malonyl-[acyl-carrier protein]-methyl-ester:malonyl-[acyl-carrier protein] C-acyltransferase | CO(2) + holo-[acyl-carrier protein] + 3-Ketoglutaryl-[acp] methyl ester <=> carboxyacetyl-[acyl-carrier protein] + Malonyl-[acp] methyl ester | intracellular | 2.3.1.179, 2.3.1.41 | Desmer_3742 | -

Genes: Desmer_0089, Desmer_0499, Desmer_2937, Desmer_0567, Desmer_1773, Desmer_1918, Desmer_3745, Desmer_4544, Desmer_3742